Glutathione metabolism in Limosilactobacillus equigenerosi
Subsystem of Lactobacillus equigenerosi strain NRIC 0697 (Tjmoutinho/Lactobacillus), a genome-scale metabolic model of Limosilactobacillus equigenerosi. It holds 4 reactions and 5 genes.
The model file names no subsystems; reactions are grouped by the subsystem or pathway that their identifiers have in BiGG, VMH, KEGG or MetaCyc, so a group may be only a fragment of its pathway.

1. L-cysteinylglycine dipeptidase, EC 3.4.11.1, 3.4.11.2, 3.4.11.23
   H2O + Cys-Gly <=> Glycine + L-Cysteine  (cytosol)
   Genes: 417373_._4_._peg_._940 or 417373_._4_._peg_._531

2. L-Glutamate:L-cysteine gamma-ligase (ADP-forming), EC 6.3.2.2
   ATP + L-Glutamate + L-Cysteine => ADP + Phosphate + H+ + gamma-Glutamylcysteine  (cytosol)
   Genes: 417373_._4_._peg_._1130 or 417373_._4_._peg_._683

3. glutathione gamma-glutamylaminopeptidase, EC 2.3.2.2, 3.4.19.13
   L-Glutamate + Cys-Gly => H2O + GSH  (cytosol)

4. Thiosulfate:thiol sulfurtransferase, EC 2.8.1.3
   2 GSH + H2S2O3 <=> H+ + Sulfite + Oxidized glutathione + H2S  (cytosol)
   Genes: 417373_._4_._peg_._556